Recon3D_copy (cdanielmachado/fluxbound): Inositol phosphate metabolism
Organism: Homo sapiens
65 reactions and 89 genes.
The model file names no subsystems; reactions are grouped by the subsystem or pathway that their identifiers have in BiGG, VMH, KEGG or MetaCyc, so a group may be only a fragment of its pathway.

1. 5 diphosphoinositol 1 2 3 4 6 pentakisphosphate diphosphohydrolase, EC 3.6.1.52
   H2O + 5 Diphosphoinositol pentakisphosphate → H+ + Myo-Inositol hexakisphosphate + Phosphate  (cytosol)
   Genes: IP6K3 or IP6K1 or IP6K1
   KEGG R05779; MetaNetX MNXR103044

2. HMR 8395
   Phosphoethanolaminyl-trimannosyl-glucosaminyl-acylphosphatidylinositol (H6') + Phosphatidylethanolamine (homo sapiens) → 1,2-Diacylglycerol-Ld-Pe-Pool + (phosphoethanolaminyl-mannosyl),(phosphoethanolaminyl)-dimannosyl-glucosaminyl-acylphosphatidylinositol (H7')  (endoplasmic reticulum)
   Genes: PIGF or PIGG

3. HMR 8399
   (phosphoethanolaminyl-mannosyl),(phosphoethanolaminyl)-dimannosyl-glucosaminyl-acylphosphatidylinositol (H7') + Phosphatidylethanolamine (homo sapiens) → 1,2-Diacylglycerol-Ld-Pe-Pool + Glycophosphatidylinositol (GPI) anchor precursor (3-(phosphoethanolaminyl-mannosyl)-glucosaminyl-acylphosphatidylinositol) (H8)  (endoplasmic reticulum)
   Genes: PIGN

4. HMR 8397
   Phosphoethanolaminyl-trimannosyl-glucosaminyl-acylphosphatidylinositol (H6') + Phosphatidylethanolamine (homo sapiens) → 1,2-Diacylglycerol-Ld-Pe-Pool + (phosphoethanolaminyl-dimannosyl),(phosphoethanolaminyl)-mannosyl-glucosaminyl-acylphosphatidylinositol (H7)  (endoplasmic reticulum)
   Genes: PIGN

5. 1D-myo-inositol-3-phosphate lyase (isomerizing), EC 5.5.1.4
   D-Glucose 6-phosphate → 1D-myo-Inositol 3-phosphate  (cytosol)
   Genes: ISYNA1
   Rhea 10719, 10717; KEGG R07324; MetaNetX MNXR101575

6. 1D-myo-Inositol 3-phosphate phosphohydrolase, EC 3.1.3.25
   H2O + 1D-myo-Inositol 3-phosphate → Myo-Inositol + Phosphate  (cytosol)
   Genes: IMPA1 or IMPA2
   Rhea 30742, 30739; KEGG R01187; MetaNetX MNXR101574

7. Myo Inositol 1 phosphate synthase, EC 5.5.1.4
   D-Glucose 6-phosphate → 1D-myo-Inositol 1-phosphate  (cytosol)
   Genes: ISYNA1
   MetaNetX MNXR101571

8. 5-diphosphoinositol-1,2,3,4,6-pentakisphosphate diphosphohydrolase, nuclear, EC 3.6.1.52
   H2O + 5 Diphosphoinositol pentakisphosphate → H+ + Myo-Inositol hexakisphosphate + Phosphate  (nucleus)
   Genes: IP6K2 or IP6K1 or IP6K2 or IP6K2 or IP6K1 or IP6K2 or IP6K3 or IP6K2 or IP6K2
   KEGG R05779; MetaNetX MNXR103044

9. D-myo-Inositol 1,3,4,5-tetrakisphosphate 5-phosphohydrolase
   H2O + 1D myo Inositol 1 3 4 5 tetrakisphosphate → 1D-myo-Inositol 1,3,4-trisphosphate + Phosphate  (cytosol)
   Genes: INPP5D or SYNJ1 or INPPL1 or INPP5J or SYNJ1 or INPP5J or INPP5B or INPP5E or INPP5A
   MetaNetX MNXR100889

10. Inositol-1,3,4-trisphosphate 4-phosphatase, EC 3.1.3.66
   H2O + 1D-myo-Inositol 1,3,4-trisphosphate → 1D-myo-Inositol 1,3-bisphosphate + Phosphate  (cytosol)
   MetaNetX MNXR101560

11. Inositol-1,3-bisphosphate 3-phosphatase, EC 3.1.3.64
   H2O + 1D-myo-Inositol 1,3-bisphosphate → 1D-myo-Inositol 1-phosphate + Phosphate  (cytosol)
   MetaNetX MNXR101563

12. D-myo-Inositol 1,3,4-trisphosphate 1-phosphohydrolase, EC 3.1.3.57
   H2O + 1D-myo-Inositol 1,3,4-trisphosphate → 1D-myo-Inositol 3,4-bisphosphate + Phosphate  (cytosol)
   Genes: INPP1
   MetaNetX MNXR101562

13. D-myo-Inositol-3,4-bisphosphate 4-phosphohydrolase, EC 3.1.3.66
   H2O + 1D-myo-Inositol 3,4-bisphosphate → 1D-myo-Inositol 3-phosphate + Phosphate  (cytosol)
   Genes: INPP4A or INPP4A or INPP4B
   MetaNetX MNXR100776

14. Inositol-tetrakisphosphate 1-kinase
   ATP + 1D-myo-Inositol 1,3,4-trisphosphate → ADP + H+ + 1D myo Inositol 1 3 4 5 tetrakisphosphate  (cytosol)
   Genes: ITPK1
   MetaNetX MNXR100890

15. D-myo-Inositol 1,3,4,5-tetrakisphosphate 3-phosphohydrolase
   H2O + 1D myo Inositol 1 3 4 5 tetrakisphosphate → 1D myo Inositol 1 4 5 trisphosphate + Phosphate  (cytosol)
   Genes: MINPP1
   MetaNetX MNXR101610

16. Inositol-1,4,5-trisphosphate 3-kinase
   ATP + 1D myo Inositol 1 4 5 trisphosphate → ADP + H+ + 1D myo Inositol 1 3 4 5 tetrakisphosphate  (cytosol)
   Genes: ITPKA or ITPKC or ITPKB
   MetaNetX MNXR101564

17. D-myo-Inositol-1,4,5-trisphosphate 5-phosphohydrolase
   H2O + 1D myo Inositol 1 4 5 trisphosphate → 1D-myo-Inositol 1,4-bisphosphate + Phosphate  (cytosol)
   Genes: INPP5D or SYNJ1 or INPPL1 or INPP5J or SYNJ1 or INPP5J or INPP5B or INPP5E or INPP5A
   MetaNetX MNXR101565

18. D-myo-Inositol-1,4-bisphosphate 1-phosphohydrolase, EC 3.1.3.57
   H2O + 1D-myo-Inositol 1,4-bisphosphate → 1D-myo-Inositol 4-phosphate + Phosphate  (cytosol)
   Genes: INPP1
   MetaNetX MNXR101568

19. 1D-myo-Inositol 4-phosphate phosphohydrolase, EC 3.1.3.25
   H2O + 1D-myo-Inositol 4-phosphate → Myo-Inositol + Phosphate  (cytosol)
   Genes: IMPA1 or IMPA2
   Rhea 30738, 30735; KEGG R01186; MetaNetX MNXR101579

20. Inositol-1,4-bisphosphate 4-phosphatase
   H2O + 1D-myo-Inositol 1,4-bisphosphate → 1D-myo-Inositol 1-phosphate + Phosphate  (cytosol)
   MetaNetX MNXR101567

21. Phosphatidylinositol 3-phosphate 4-kinase, nuclear
   ATP + 1-Phosphatidyl-1D-myo-inositol 3-phosphate (Homo sapiens) → ADP + H+ + Phosphatidylinositol-3,4-bisphosphate (Homo sapiens)  (nucleus)
   MetaNetX MNXR102706

22. Phosphatidylinositol 3,4-bisphosphate 5-kinase, nuclear
   ATP + Phosphatidylinositol-3,4-bisphosphate (Homo sapiens) → ADP + H+ + Phosphatidylinositol-3,4,5-trisphosphate (Homo sapiens)  (nucleus)
   MetaNetX MNXR102684

23. Phosphatidylinositol-3,4,5-trisphosphate 3-phosphatase, nuclear
   H2O + Phosphatidylinositol-3,4,5-trisphosphate (Homo sapiens) → Phosphatidylinositol 4,5-bisphosphate (Homo sapiens) + Phosphate  (nucleus)
   Genes: PTEN
   MetaNetX MNXR102661

24. Phosphatidylinositol 4,5-bisphosphate 3-kinase, nuclear
   ATP + Phosphatidylinositol 4,5-bisphosphate (Homo sapiens) → ADP + H+ + Phosphatidylinositol-3,4,5-trisphosphate (Homo sapiens)  (nucleus)
   MetaNetX MNXR102714

25. Phosphatidylinositol-3,4,5-trisphosphate 5-phosphatase, nuclear
   H2O + Phosphatidylinositol-3,4,5-trisphosphate (Homo sapiens) → Phosphatidylinositol-3,4-bisphosphate (Homo sapiens) + Phosphate  (nucleus)
   MetaNetX MNXR102678

26. Phosphatidylinositol-3,4-bisphosphate 3-phosphatase, nuclear
   H2O + Phosphatidylinositol-3,4-bisphosphate (Homo sapiens) → 1-Phosphatidyl-1D-myo-inositol 4-phosphate (Homo sapiens) + Phosphate  (nucleus)
   MetaNetX MNXR102681

27. Phosphatidylinositol 4-phosphate 3-kinase, nuclear
   ATP + 1-Phosphatidyl-1D-myo-inositol 4-phosphate (Homo sapiens) → ADP + H+ + Phosphatidylinositol-3,4-bisphosphate (Homo sapiens)  (nucleus)
   MetaNetX MNXR102746

28. Phosphatidylinositol-3,4-bisphosphate 4-phosphatase, nuclear
   H2O + Phosphatidylinositol-3,4-bisphosphate (Homo sapiens) → 1-Phosphatidyl-1D-myo-inositol 3-phosphate (Homo sapiens) + Phosphate  (nucleus)
   MetaNetX MNXR102683

29. Phosphatidylinositol-3-phosphate 3-phosphatase, nuclear
   H2O + 1-Phosphatidyl-1D-myo-inositol 3-phosphate (Homo sapiens) → Phosphatidylinositol (homo sapiens) + Phosphate  (nucleus)
   MetaNetX MNXR102704

30. Phosphatidylinositol 4-kinase, nuclear
   ATP + Phosphatidylinositol (homo sapiens) → ADP + H+ + 1-Phosphatidyl-1D-myo-inositol 4-phosphate (Homo sapiens)  (nucleus)
   MetaNetX MNXR102825

31. Phosphatidylinositol 4-phosphate phospholipase C, nucleus
   H2O + 1-Phosphatidyl-1D-myo-inositol 4-phosphate (Homo sapiens) → Diacylglycerol (homo sapiens) + H+ + 1D-myo-Inositol 1,4-bisphosphate  (nucleus)
   Genes: PLCB1 or PLCB1
   MetaNetX MNXR102790

32. Phosphatidylinositol-4-phosphate 4-phosphatase, nuclear
   H2O + 1-Phosphatidyl-1D-myo-inositol 4-phosphate (Homo sapiens) ⇌ Phosphatidylinositol (homo sapiens) + Phosphate  (nucleus)
   MetaNetX MNXR102763

33. Phosphatidylinositol 5-kinase, nuclear
   ATP + Phosphatidylinositol (homo sapiens) → ADP + H+ + 1-Phosphatidyl-1D-myo-inositol 5-phosphate (Homo sapiens)  (nucleus)
   MetaNetX MNXR102844

34. Phosphatidylinositol-5-phosphate 4-kinase, nuclear
   ATP + 1-Phosphatidyl-1D-myo-inositol 5-phosphate (Homo sapiens) → ADP + H+ + Phosphatidylinositol 4,5-bisphosphate (Homo sapiens)  (nucleus)
   MetaNetX MNXR102818

35. Phosphatidylinositol-4,5-bisphosphate 5-phosphatase, nuclear
   H2O + Phosphatidylinositol 4,5-bisphosphate (Homo sapiens) → 1-Phosphatidyl-1D-myo-inositol 4-phosphate (Homo sapiens) + Phosphate  (nucleus)
   MetaNetX MNXR102718

36. Phosphatidylinositol 4-phosphate 5-kinase, nuclear
   ATP + 1-Phosphatidyl-1D-myo-inositol 4-phosphate (Homo sapiens) → ADP + H+ + Phosphatidylinositol 4,5-bisphosphate (Homo sapiens)  (nucleus)
   MetaNetX MNXR102765

37. Phosphatidylinositol phospholipase C, nucleus
   H2O + Phosphatidylinositol (homo sapiens) → Diacylglycerol (homo sapiens) + H+ + 1D-myo-Inositol 1-phosphate  (nucleus)
   Genes: PLCB1 or PLCB1
   MetaNetX MNXR102851

38. Phosphatidylinositol 3-kinase, nuclear
   ATP + Phosphatidylinositol (homo sapiens) → ADP + H+ + 1-Phosphatidyl-1D-myo-inositol 3-phosphate (Homo sapiens)  (nucleus)
   MetaNetX MNXR102823

39. Phosphatidylinositol 3,4-bisphosphate 5-kinase
   ATP + Phosphatidylinositol-3,4-bisphosphate (Homo sapiens) → ADP + H+ + Phosphatidylinositol-3,4,5-trisphosphate (Homo sapiens)  (cytosol)
   Genes: PIP5K1A or PIP5K1C or PIP5K1B
   MetaNetX MNXR102684

40. Phosphatidylinositol-3,4,5-trisphosphate 5-phosphatase
   H2O + Phosphatidylinositol-3,4,5-trisphosphate (Homo sapiens) → Phosphatidylinositol-3,4-bisphosphate (Homo sapiens) + Phosphate  (cytosol)
   Genes: INPP5B or INPP5J or INPP5D or INPPL1 or SYNJ2 or INPP5E or SYNJ1 or INPP5J or SYNJ1 or INPP5A
   MetaNetX MNXR102678

41. 1-Phosphatidyl-1D-Myo-Inositol-3, 4-Bisphosphate 4-Phosphohydrolase
   H2O + Phosphatidylinositol-3,4-bisphosphate (Homo sapiens) → 1-Phosphatidyl-1D-myo-inositol 3-phosphate (Homo sapiens) + Phosphate  (cytosol)
   Genes: INPP4A or INPP4B

42. Phosphatidylinositol 3-phosphate 4-kinase
   ATP + 1-Phosphatidyl-1D-myo-inositol 3-phosphate (Homo sapiens) → ADP + H+ + Phosphatidylinositol-3,4-bisphosphate (Homo sapiens)  (cytosol)
   Genes: PI4K2A or PI4KA or PIP5K1A or PIP5K1C or PIP5K1B or PI4KB
   MetaNetX MNXR102706

43. Phosphatidylinositol-3, 4, 5-Trisphosphate 3-Phosphatase
   H2O + Phosphatidylinositol-3,4-bisphosphate (Homo sapiens) → 1-Phosphatidyl-1D-myo-inositol 4-phosphate (Homo sapiens) + Phosphate  (cytosol)
   Genes: TPTE2 or PTEN

44. Phosphatidylinositol 4-phosphate phospholipase C
   H2O + 1-Phosphatidyl-1D-myo-inositol 4-phosphate (Homo sapiens) → Diacylglycerol (homo sapiens) + H+ + 1D-myo-Inositol 1,4-bisphosphate  (cytosol)
   Genes: PLCB1 or PLCE1 or PLCH2 or PLCD3 or PLCZ1 or PLCH1 or PLCL1 or PLCB3 or PLCD1 or PLCXD2 or PLCB4 or PLCB1 or PLCG1 or PLCG1 or PLCG2 or PLCB2 or PLCB4 or PLCD4
   MetaNetX MNXR102790

45. Phosphatidylinositol 4-phosphate 3-kinase
   ATP + 1-Phosphatidyl-1D-myo-inositol 4-phosphate (Homo sapiens) → ADP + H+ + Phosphatidylinositol-3,4-bisphosphate (Homo sapiens)  (cytosol)
   Genes: (PIK3CB and PIK3R1) or (PIK3R2 and PIK3CA) or (PIK3CD and PIK3R2) or PIK3C2B or PIK3C2A or (PIK3CD and PIK3R3) or (PIK3CD and PIK3R1) or (PIK3CB and PIK3R3) or (PIK3R1 and PIK3CA) or PIK3C2G or (PIK3CB and PIK3R1) or (PIK3R2 and PIK3CB) or (PIK3R5 and PIK3CG) or (PIK3CD and PIK3R1) or (PIK3R1 and PIK3CD) or (PIK3CA and PIK3R3) or (PIK3CA and PIK3R1) or (HCST and PIK3CG) or (PIK3R1 and PIK3CB) or (PIK3CA and PIK3R1)
   MetaNetX MNXR102746

46. Phosphatidylinositol-4-phosphate 4-phosphatase
   H2O + 1-Phosphatidyl-1D-myo-inositol 4-phosphate (Homo sapiens) → Phosphatidylinositol (homo sapiens) + Phosphate  (cytosol)
   MetaNetX MNXR102763

47. Phosphatidylinositol phospholipase C
   H2O + Phosphatidylinositol (homo sapiens) → Diacylglycerol (homo sapiens) + H+ + 1D-myo-Inositol 1-phosphate  (cytosol)
   Genes: PLCB1 or PLCG2 or PLCH1 or PLCD3 or PLCZ1 or PLCD4 or PLCH2 or PLCG1 or PLCE1 or PLCXD2 or PLCB4 or PLCB3 or PLCG1 or PLCL1 or PLCB4 or PLCB2 or PLCB1 or PLCD1
   MetaNetX MNXR102851

48. Phosphatidylinositol-3-phosphate 3-phosphatase
   H2O + 1-Phosphatidyl-1D-myo-inositol 3-phosphate (Homo sapiens) ⇌ Phosphatidylinositol (homo sapiens) + Phosphate  (cytosol)
   MetaNetX MNXR102704

49. Phosphatidylinositol 3-kinase
   ATP + Phosphatidylinositol (homo sapiens) → ADP + H+ + 1-Phosphatidyl-1D-myo-inositol 3-phosphate (Homo sapiens)  (cytosol)
   Genes: (PIK3R1 and PIK3CB) or (PIK3R5 and PIK3CG) or (PIK3CA and PIK3R1) or (PIK3CD and PIK3R1) or PIK3C2B or PIK3C2A or (PIK3CD and PIK3R2) or (PIK3R1 and PIK3CD) or (PIK3R2 and PIK3CB) or (PIK3CA and PIK3R1) or PIK3C2G or (PIK3CA and PIK3R3) or (PIK3CB and PIK3R1) or (HCST and PIK3CG) or (PIK3CB and PIK3R3) or (PIK3CD and PIK3R1) or (PIK3R2 and PIK3CA) or PIK3C3 or (PIK3CD and PIK3R3) or (PIK3CB and PIK3R1) or (PIK3R1 and PIK3CA)
   MetaNetX MNXR102823

50. Phosphatidylinositol 3-phosphate 5-kinase
   ATP + 1-Phosphatidyl-1D-myo-inositol 3-phosphate (Homo sapiens) → ADP + H+ + Phosphatidylinositol-3,5-bisphosphate (Homo sapiens)  (cytosol)
   Genes: PIP5K1A or PIP5K1C or PIP5K1B
   MetaNetX MNXR102709

51. HMR 6545
   H2O + Phosphatidylinositol-3,5-bisphosphate (Homo sapiens) → 1-Phosphatidyl-1D-myo-inositol 3-phosphate (Homo sapiens) + Phosphate  (cytosol)
   Genes: MTMR7 or PHPT1 or MTMR1 or MTMR2 or MTMR8 or TNS2 or NT5DC3 or FIG4 or PLPPR5 or NT5C or SGPP1 or CTDSPL2 or PTPRQ or MTMR6 or DUSP11 or PTPDC1 or PLPP7 or SGPP2 or MTMR14 or INPPL1 or PMPCA or INPP5F or NT5M or PLPP6 or SACM1L or MDP1

52. Phosphatidylinositol-3,5-bisphosphate 3-phosphatase
   H2O + Phosphatidylinositol-3,5-bisphosphate (Homo sapiens) ⇌ 1-Phosphatidyl-1D-myo-inositol 5-phosphate (Homo sapiens) + Phosphate  (cytosol)
   Genes: MTMR3 or MTMR3 or MTMR3 or MTMR2
   MetaNetX MNXR102702

53. Phosphatidylinositol-3, 4, 5-Trisphosphate 3-Phosphatase
   H2O + 1-Phosphatidyl-1D-myo-inositol 5-phosphate (Homo sapiens) → Phosphatidylinositol (homo sapiens) + Phosphate  (cytosol)
   Genes: TPTE2 or PTEN

54. Phosphatidylinositol 5-kinase
   ATP + Phosphatidylinositol (homo sapiens) → ADP + H+ + 1-Phosphatidyl-1D-myo-inositol 5-phosphate (Homo sapiens)  (cytosol)
   Genes: PIP5K1A or PIP5K1C or PIP5K1B
   MetaNetX MNXR102844

55. Phosphatidylinositol-5-phosphate 3-kinase
   ATP + 1-Phosphatidyl-1D-myo-inositol 5-phosphate (Homo sapiens) → ADP + H+ + Phosphatidylinositol-3,5-bisphosphate (Homo sapiens)  (cytosol)
   Genes: (PIK3R1 and PIK3CB) or (PIK3R5 and PIK3CG) or (PIK3R1 and PIK3CA) or (PIK3CD and PIK3R1) or PIK3C2B or PIK3C2A or (PIK3CD and PIK3R2) or (PIK3R1 and PIK3CD) or (PIK3R2 and PIK3CB) or (PIK3CA and PIK3R1) or PIK3C2G or (PIK3CA and PIK3R3) or (PIK3CB and PIK3R1) or (HCST and PIK3CG) or (PIK3CB and PIK3R3) or (PIK3CD and PIK3R1) or (PIK3R2 and PIK3CA) or PIK3C3 or (PIK3CD and PIK3R3) or (PIK3CB and PIK3R1) or (PIK3CA and PIK3R1)
   MetaNetX MNXR102816

56. 1-Phosphatidylinositol-4-Phosphate 5-Kinase
   ATP + Phosphatidylinositol-3,5-bisphosphate (Homo sapiens) → ADP + H+ + Phosphatidylinositol-3,4,5-trisphosphate (Homo sapiens)  (cytosol)
   Genes: PIP5K1B or PIP5K1A or PIP5KL1 or PIP5K1C

57. Phosphatidylinositol-3, 4, 5-Trisphosphate 3-Phosphatase
   H2O + Phosphatidylinositol-3,4,5-trisphosphate (Homo sapiens) → Phosphatidylinositol-3,5-bisphosphate (Homo sapiens) + Phosphate  (cytosol)
   Genes: TPTE2 or PTEN

58. Phosphatidylinositol-3,4,5-trisphosphate 3-phosphatase
   H2O + Phosphatidylinositol-3,4,5-trisphosphate (Homo sapiens) → Phosphatidylinositol 4,5-bisphosphate (Homo sapiens) + Phosphate  (cytosol)
   Genes: PTEN
   MetaNetX MNXR102661

59. Phosphatidylinositol 4,5-bisphosphate 3-kinase
   ATP + Phosphatidylinositol 4,5-bisphosphate (Homo sapiens) → ADP + H+ + Phosphatidylinositol-3,4,5-trisphosphate (Homo sapiens)  (cytosol)
   Genes: (PIK3CB and PIK3R1) or (PIK3CD and PIK3R3) or (PIK3R2 and PIK3CA) or (PIK3CD and PIK3R1) or (PIK3CD and PIK3R1) or (PIK3CB and PIK3R1) or (PIK3R2 and PIK3CB) or (PIK3R1 and PIK3CA) or (HCST and PIK3CG) or (PIK3R5 and PIK3CG) or (PIK3R1 and PIK3CD) or (PIK3CA and PIK3R1) or (PIK3CA and PIK3R3) or (PIK3CA and PIK3R1) or (PIK3CB and PIK3R3) or (PIK3CD and PIK3R2) or (PIK3R1 and PIK3CB)
   MetaNetX MNXR102714

60. Phosphatidylinositol-4,5-bisphosphate 5-phosphatase
   H2O + Phosphatidylinositol 4,5-bisphosphate (Homo sapiens) → 1-Phosphatidyl-1D-myo-inositol 4-phosphate (Homo sapiens) + Phosphate  (cytosol)
   Genes: SYNJ1 or INPP5E or OCRL or SYNJ2 or SYNJ1 or OCRL or INPP5B
   MetaNetX MNXR102718

61. Phosphatidylinositol-4,5-bisphosphate 4-phosphatase
   H2O + Phosphatidylinositol 4,5-bisphosphate (Homo sapiens) → 1-Phosphatidyl-1D-myo-inositol 5-phosphate (Homo sapiens) + Phosphate  (cytosol)
   MetaNetX MNXR102716

62. Phosphatidylinositol-5-phosphate 4-kinase
   ATP + 1-Phosphatidyl-1D-myo-inositol 5-phosphate (Homo sapiens) → ADP + H+ + Phosphatidylinositol 4,5-bisphosphate (Homo sapiens)  (cytosol)
   Genes: PI4KA or PI4K2A or PI4KB
   MetaNetX MNXR102818

63. Phosphatidylinositol 4,5-bisphosphate phospholipase C
   H2O + Phosphatidylinositol 4,5-bisphosphate (Homo sapiens) → Diacylglycerol (homo sapiens) + H+ + 1D myo Inositol 1 4 5 trisphosphate  (cytosol)
   Genes: PLCB1 or PLCG2 or PLCH2 or PLCD3 or PLCZ1 or PLCD4 or PLCB2 or PLCG1 or PLCE1 or PLCD1 or PLCB4 or PLCB3 or PLCG1 or PLCL1 or PLCB4 or PLCXD2 or PLCB1 or PLCH1
   MetaNetX MNXR102727

64. Phosphatidylinositol-3, 4, 5-Trisphosphate 3-Phosphatase
   H2O + 1-Phosphatidyl-1D-myo-inositol 5-phosphate (Homo sapiens) → Phosphatidylinositol (homo sapiens) + Phosphate  (golgi apparatus)
   Genes: TPTE2 or PTEN

65. 1-Phosphatidylinositol-4-Phosphate 5-Kinase
   ATP + Phosphatidylinositol (homo sapiens) → ADP + H+ + 1-Phosphatidyl-1D-myo-inositol 5-phosphate (Homo sapiens)  (golgi apparatus)
   Genes: PIP5K1B or PIP5K1A or PIP5KL1 or PIP5K1C

Genes: INPP5D, SYNJ1, INPPL1, INPP5J, INPP5B, INPP5E, INPP5A, INPP1, ITPKA, ITPKC, ITPKB, PIP5K1A, PIP5K1C, PIP5K1B, PI4K2A, PI4KA, PI4KB, SYNJ2, PIK3CB, PIK3R1, PIK3CD, PIK3R3, PIK3R2, PIK3CA, HCST, PIK3CG, PIK3R5, OCRL, PLCB1, PLCE1, PLCH2, PLCD3, PLCZ1, PLCH1, PLCL1, PLCB3, PLCD1, PLCXD2, PLCB4, PLCG1, PLCG2, PLCB2, PLCD4, IP6K3, IP6K1, IMPA1, IMPA2, MTMR7, PHPT1, MTMR1, MTMR2, MTMR8, TNS2, NT5DC3, FIG4, PLPPR5, NT5C, SGPP1, CTDSPL2, PTPRQ, MTMR6, DUSP11, PTPDC1, PLPP7, SGPP2, MTMR14, PMPCA, INPP5F, NT5M, PLPP6, SACM1L, MDP1, INPP4A, INPP4B, TPTE2, PTEN, PIGF, PIGG, MTMR3, PIGN, MINPP1, ITPK1, ISYNA1, PIP5KL1, PIK3C2B, PIK3C2A, PIK3C2G, PIK3C3, IP6K2